Pyrimidine catabolism in Bifidobacterium longum subsp. infantis
Subsystem of Bifidobacterium longum infantis ATCC 15697 (SysBioengLab/iLR578), a genome-scale metabolic model of Bifidobacterium longum subsp. infantis. It holds 7 reactions and 4 genes.

1. DUTP Diphosphatase (DUTPDP), EC 3.6.1.-, 3.6.1.23, 3.6.1.9
   dUTP + H2O → dUMP + H+ + Diphosphate  (cytoplasm)
   Genes: Blon_0970

2. 5-Nucleotidase (dUMP) (NTD1), EC 3.1.3.5, 3.1.3.89
   dUMP + H2O → Deoxyuridine + phosphate  (cytoplasm)
   Genes: Blon_2163 or Blon_0703

3. 5-Nucleotidase (dCMP) (NTD3), EC 3.1.3.5, 3.1.3.89
   dCMP + H2O → Deoxycytidine + phosphate  (cytoplasm)
   Genes: Blon_2163 or Blon_0703

4. 5-Nucleotidase (CMP) (NTD4), EC 3.1.3.5, 3.1.3.91
   CMP + H2O → Cytidine + phosphate  (cytoplasm)
   Genes: Blon_2163 or Blon_0703

5. 5-Nucleotidase (dTMP) (NTD5), EC 3.1.3.35, 3.1.3.5, 3.1.3.89
   dTMP + H2O → phosphate + Thymidine  (cytoplasm)
   Genes: Blon_2163 or Blon_0703

6. P1,P4-Bis(5-nucleosyl)-tetraphosphate nucleotidohydrolase (UP4GH), EC 3.6.1.17
   H2O + P1,P4-Bis(5-uridyl) tetraphosphate; UppppU ⇌ 2 H+ + UMP + UTP  (cytoplasm)
   Genes: Blon_1585

7. 5-Nucleotidase (UMP) (NTD2), EC 3.1.3.5
   H2O + UMP → phosphate + Uridine  (cytoplasm)
   Genes: Blon_2163 or Blon_0703

Genes: Blon_0970, Blon_2163, Blon_0703, Blon_1585